Cell wall biosynthesis in Helicobacter pylori NQ4228
Subsystem of AGORA2 Helicobacter pylori NQ4228, a genome-scale metabolic model of Helicobacter pylori NQ4228, version 2.01. It holds 35 reactions and 26 genes.
Reactions are grouped by the subsystem they have in other AGORA2 strains.

1. R07384
   CMP + 2 proton + Plasmenylethanolamine <-> 1-Alkenyl-2-acylglycerol + CDP-ethanolamine(1-)  (cytoplasm)
   Genes: WP_000967086.1 or DV45_RS06755

2. Ethanolamine ammonia-lyase, EC 4.3.1.7
   Ethanolamine -> Acetaldehyde + Ammonium  (cytoplasm)
   Genes: WP_000893898.1 or DV45_RS05570

3. glucosamine-1-phosphate N-acetyltransferase, EC 2.3.1.157
   Acetyl-CoA + D-Glucosamine 1-phosphate -> N-Acetyl-D-glucosamine 1-phosphate + Coenzyme A + proton  (cytoplasm)
   Genes: 992025.3.1134_5_4.peg

4. glutamine synthetase (uaaAgld), EC 6.3.1.2
   ATP + Ammonium + Undecaprenyl-diphospho-N-acetylmuramoyl-(N-acetylglucosamine)-L-alanyl-D-glutamyl-L-lysyl-D-alanyl-D-alanine -> ADP + proton + hydrogenphosphate + Undecaprenyl-diphospho-N-acetylmuramoyl-(N-acetylglucosamine)-L-alanyl-D-glutaminyl-L-lysyl-D-alanyl-D-alanine  (cytoplasm)
   Genes: DV45_RS06840

5. Hexadecanoyl(palmitoyl)-glycerol-3-phosphate O-acyltransferase
   Glycerol 3-phosphate + fa6coa,Iso-C16:0 CoA Isohexadecanoyl-CoA <-> 1-hexadecanoyl-sn-glycerol 3-phosphate + Coenzyme A  (cytoplasm)
   Genes: WP_001873592.1 or (DV45_RS04370 and DV45_RS02855)

6. phosphoglucosamine mutase, EC 5.4.2.10
   D-Glucosamine 1-phosphate <-> D-Glucosamine 6-phosphate  (cytoplasm)
   Genes: 992025.3.1523_3.peg or 992025.3.294_3.peg

7. Stearoyl-glycerol-3-phosphate O-acyltransferase
   Glycerol 3-phosphate + Stearoyl-CoA (n-C18:0CoA) -> 1-octadecanoyl-sn-glycerol 3-phosphate + Coenzyme A  (cytoplasm)
   Genes: WP_001873592.1 or (DV45_RS02855 and DV45_RS04370)

8. Tetradecanoyl-CoA(myristoyl)-glycerol-3-phosphate O-acyltransferase
   Glycerol 3-phosphate + Tetradecanoyl-CoA (n-C14:0CoA) <-> 1-tetradecanoyl-sn-glycerol 3-phosphate + Coenzyme A  (cytoplasm)
   Genes: WP_001873592.1 or (DV45_RS04370 and DV45_RS02855)

9. DTDP-4-Dehydrorhamnose 3, 5-Epimerase, EC 5.1.3.13
   dTDP-4-dehydro-6-deoxy-alpha-D-glucose(2-) -> dTDP-4-dehydro-6-deoxy-L-mannose(2-)  (cytoplasm)

10. myristoyl-lipoteichoic acid synthesis (n=24), linked, N-acetylglucosamine substituted, EC 2.7.8.-
   Myristoyllipoteichoic acid (n=24), linked, unsubstituted + 24 UDP-N-acetyl-alpha-D-glucosamine(2-) <-> 24 proton + Myristoyllipoteichoic acid (n=24), linked, N-acetyl-D-glucosamine + 24 UDP  (cytoplasm)
   Genes: DV45_RS03305

11. palmitoyl-lipoteichoic acid synthesis (n=24), linked, N-acetylglucosamine substituted, EC 2.7.8.-
   Palmitoyllipoteichoic acid (n=24), linked, unsubstituted + 24 UDP-N-acetyl-alpha-D-glucosamine(2-) <-> 24 proton + Palmitoyllipoteichoic acid (n=24), linked, N-acetyl-D-glucosamine + 24 UDP  (cytoplasm)
   Genes: DV45_RS03305

12. stearoyl-lipoteichoic acid synthesis (n=24), linked, N-acetylglucosamine substituted, EC 2.7.8.-
   Stearoyllipoteichoic acid (n=24), linked, unsubstituted + 24 UDP-N-acetyl-alpha-D-glucosamine(2-) <-> 24 proton + Stearoyllipoteichoic acid (n=24), linked, N-acetyl-D-glucosamine + 24 UDP  (cytoplasm)
   Genes: DV45_RS03305

13. anteisopentadecanoyl-lipoteichoic acid synthesis (n=24), linked, N-acetylglucosamine substituted, EC 2.7.8.-
   Anteisopentadecanoyllipoteichoic acid (n=24), linked, unsubstituted + 24 UDP-N-acetyl-alpha-D-glucosamine(2-) <-> Anteisopentadecanoyllipoteichoic acid (n=24), linked, N-acetyl-D-glucosamine + 24 proton + 24 UDP  (cytoplasm)
   Genes: DV45_RS03305

14. anteisoheptadecanoyl-lipoteichoic acid synthesis (n=24), linked, N-acetylglucosamine substituted, EC 2.7.8.-
   Anteisoheptadecanoyllipoteichoic acid (n=24), linked, unsubstituted + 24 UDP-N-acetyl-alpha-D-glucosamine(2-) <-> Anteisoheptadecanoyllipoteichoic acid (n=24), linked, N-acetyl-D-glucosamine + 24 proton + 24 UDP  (cytoplasm)
   Genes: DV45_RS03305

15. isotetradecanoyl-lipoteichoic acid synthesis (n=24), linked, N-acetylglucosamine substituted, EC 2.7.8.-
   Isotetradecanoyllipoteichoic acid (n=24), linked, unsubstituted + 24 UDP-N-acetyl-alpha-D-glucosamine(2-) <-> 24 proton + Isotetradecanoyllipoteichoic acid (n=24), linked, N-acetyl-D-glucosamine + 24 UDP  (cytoplasm)
   Genes: DV45_RS03305

16. isopentadecanoyl-lipoteichoic acid synthesis (n=24), linked, N-acetylglucosamine substituted, EC 2.7.8.-
   Isopentadecanoyllipoteichoic acid (n=24), linked, unsubstituted + 24 UDP-N-acetyl-alpha-D-glucosamine(2-) <-> 24 proton + Isopentadecanoyllipoteichoic acid (n=24), linked, N-acetyl-D-glucosamine + 24 UDP  (cytoplasm)
   Genes: DV45_RS03305

17. isohexadecanoyl-lipoteichoic acid synthesis (n=24), linked, N-acetylglucosamine substituted, EC 2.7.8.-
   Isohexadecanoyllipoteichoic acid (n=24), linked, unsubstituted + 24 UDP-N-acetyl-alpha-D-glucosamine(2-) <-> 24 proton + Isohexadecanoyllipoteichoic acid (n=24), linked, N-acetyl-D-glucosamine + 24 UDP  (cytoplasm)
   Genes: DV45_RS03305

18. isoheptadecanoyl-lipoteichoic acid synthesis (n=24), linked, N-acetylglucosamine substituted, EC 2.7.8.-
   Isoheptadecanoyllipoteichoic acid (n=24), linked, unsubstituted + 24 UDP-N-acetyl-alpha-D-glucosamine(2-) <-> 24 proton + Isoheptadecanoyllipoteichoic acid (n=24), linked, N-acetyl-D-glucosamine + 24 UDP  (cytoplasm)
   Genes: DV45_RS03305

19. UDP-N-acetylenolpyruvoylglucosamine reductase, EC 1.1.1.158
   proton + Nicotinamide adenine dinucleotide phosphate - reduced + UDP-N-acetyl-3-O-(1-carboxyvinyl)-D-glucosamine -> Nicotinamide adenine dinucleotide phosphate + UDP-N-acetylmuramate  (cytoplasm)
   Genes: WP_000890974.1 or DV45_RS02410

20. UDP-N-acetylmuramoyl-L-alanine synthetase, EC 6.3.2.8
   L-alanine + ATP + UDP-N-acetylmuramate -> ADP + proton + hydrogenphosphate + UDP-N-acetylmuramoyl-L-alanine  (cytoplasm)
   Genes: DV45_RS07370 or WP_000897550.1

21. UDP-N-acetylmuramoyl-L-alanyl-D-glutamate synthetase, EC 6.3.2.9
   ATP + D-Glutamate + UDP-N-acetylmuramoyl-L-alanine -> ADP + proton + hydrogenphosphate + UDP-N-acetylmuramoyl-L-alanyl-D-glutamate  (cytoplasm)
   Genes: DV45_RS06760 or WP_000703511.1

22. UDP-N-acetylmuramoyl-L-alanyl-D-glutamate:L-lysine ligase
   ATP + L-lysine + UDP-N-acetylmuramoyl-L-alanyl-D-glutamate <-> ADP + proton + hydrogenphosphate + UDP-N-acetylmuramoyl-L-alanyl-alpha-D-glutamyl-L-lysine  (cytoplasm)
   Genes: DV45_RS08045 or WP_000816577.1

23. UDP-N-acetylmuramoyl-L-alanyl-D-glutamyl-meso-2,6-diaminopimelate synthetase, EC 6.3.2.13
   meso-2,6-Diaminoheptanedioate + ATP + UDP-N-acetylmuramoyl-L-alanyl-D-glutamate -> ADP + proton + hydrogenphosphate + UDP-N-acetylmuramoyl-L-alanyl-D-gamma-glutamyl-meso-2,6-diaminopimelate  (cytoplasm)
   Genes: DV45_RS02780

24. UDP-N-acetylmuramoyl-L-alanyl-D-glutamyl-meso-2,6-diaminopimeloyl-D-alanyl-D-alanine synthetase, EC 6.3.2.15
   D-Alanyl-D-alanine + ATP + UDP-N-acetylmuramoyl-L-alanyl-D-gamma-glutamyl-meso-2,6-diaminopimelate -> ADP + proton + hydrogenphosphate + UDP-N-acetylmuramoyl-L-alanyl-D-glutamyl-meso-2,6-diaminopimeloyl-D-alanyl-D-alanine  (cytoplasm)

25. phospho-N-acetylmuramoyl-pentapeptide-transferase (meso-2,6-diaminopimelate), EC 2.7.8.13
   Undecaprenyl phosphate + UDP-N-acetylmuramoyl-L-alanyl-D-glutamyl-meso-2,6-diaminopimeloyl-D-alanyl-D-alanine -> Undecaprenyl-diphospho-N-acetylmuramoyl-L-alanyl-D-glutamyl-meso-2,6-diaminopimeloyl-D-alanyl-D-alanine + UMP  (cytoplasm)
   Genes: DV45_RS06755 or WP_000967086.1

26. UDP-N-acetylglucosamine-N-acetylmuramyl-(pentapeptide)pyrophosphoryl-undecaprenol N-acetylglucosamine transferase, EC 2.4.1.227
   UDP-N-acetyl-alpha-D-glucosamine(2-) + Undecaprenyl-diphospho-N-acetylmuramoyl-L-alanyl-D-glutamyl-meso-2,6-diaminopimeloyl-D-alanyl-D-alanine -> proton + Undecaprenyl-diphospho-N-acetylmuramoyl-(N-acetylglucosamine)-L-ala-D-glu-meso-2,6-diaminopimeloyl-D-ala-D-ala + UDP  (cytoplasm)
   Genes: WP_000666657.1 or DV45_RS08880

27. glutamine synthetase (uaagmda), EC 6.3.1.2
   ATP + Ammonium + Undecaprenyl-diphospho-N-acetylmuramoyl-(N-acetylglucosamine)-L-ala-D-glu-meso-2,6-diaminopimeloyl-D-ala-D-ala -> ADP + proton + hydrogenphosphate + Undecaprenyl-diphospho-N-acetylmuramoyl-(N-acetylglucosamine)-L-alanyl-D-glutaminyl-meso-2,6-diaminopimeloyl-D-alanyl-D-alanine  (cytoplasm)
   Genes: DV45_RS06840

28. Peptidoglycan subunit synthesis
   Peptidoglycan polymer (n-1 subunits) + proton + Undecaprenyl-diphospho-N-acetylmuramoyl-(N-acetylglucosamine)-L-ala-D-glu-meso-2,6-diaminopimeloyl-D-ala-D-ala -> Peptidoglycan polymer (n subunits) + Carbon dioxide + Undecaprenyl diphosphate  (cytoplasm)
   Genes: DV45_RS07250

29. undecaprenyl-diphosphatase, EC 3.6.1.27
   Water + Undecaprenyl diphosphate -> proton + hydrogenphosphate + Undecaprenyl phosphate  (cytoplasm)

30. UDP-N-acetylglucosamine:undecaprenylphosphate N-acetylglucosamine -1-phosphate transferase, EC 2.7.8.33
   UDP-N-acetyl-alpha-D-glucosamine(2-) + Undecaprenyl phosphate -> UMP + Undecaprenyl diphospho N-acetyl-glucosamine  (cytoplasm)
   Genes: DV45_RS03305

31. phospho-N-acetylmuramoyl-pentapeptide-transferase (gamma-glutamate), EC 2.7.8.13
   UDP-N-acetylmuramoyl-L-alanyl-gamma-D-glutamyl-L-lysyl-D-alanyl-D-alanine + Undecaprenyl phosphate -> Undecaprenyl-diphospho-N-acetylmuramoyl-L-alanyl-gamma-D-glutamyl-L-lysyl-D-alanyl-D-alanine + UMP  (cytoplasm)
   Genes: DV45_RS06755 or WP_000967086.1

32. UDP-N-acetylglucosamine-N-acetylmuramyl-(pentapeptide)pyrophosphoryl-undecaprenol N-acetylglucosamine transferase, EC 2.4.1.227
   Undecaprenyl-diphospho-N-acetylmuramoyl-L-alanyl-gamma-D-glutamyl-L-lysyl-D-alanyl-D-alanine + UDP-N-acetyl-alpha-D-glucosamine(2-) -> proton + Undecaprenyl-diphospho-N-acetylmuramoyl-(N-acetylglucosamine)-L-alanyl-gamma-D-glutamyl-L-lysyl-D-alanyl-D-alanine + UDP  (cytoplasm)
   Genes: WP_000666657.1 or DV45_RS08880

33. glutamine synthetase (uaaGgla), EC 6.3.1.2
   ATP + Ammonium + Undecaprenyl-diphospho-N-acetylmuramoyl-(N-acetylglucosamine)-L-alanyl-gamma-D-glutamyl-L-lysyl-D-alanyl-D-alanine -> ADP + proton + hydrogenphosphate + Undecaprenyl-diphospho-N-acetylmuramoyl-(N-acetylglucosamine)-L-alanyl-D-isoglutaminyl-L-lysyl-D-alanyl-D-alanine  (cytoplasm)
   Genes: DV45_RS06840

34. Undecaprenyl diphosphate synthase, EC 2.5.1.31
   Farnesyl diphosphate + 8 Isopentenyl diphosphate -> 8 Diphosphate + Undecaprenyl diphosphate  (cytoplasm)
   Genes: DV45_RS09245

35. URFGTT, EC 2.1.1.-
   2-Octaprenyl-6-methoxy-1,4-benzoquinone + S-Adenosyl-L-methionine -> 2-Octaprenyl-3-methyl-6-methoxy-1,4-benzoquinone + S-Adenosyl-L-homocysteine + proton  (cytoplasm)
   Genes: 992025.3.86_13.peg

Genes: DV45_RS03305, DV45_RS08045, WP_000816577.1, WP_000967086.1, DV45_RS06755, WP_000893898.1, DV45_RS05570, 992025.3.1134_5_4.peg, DV45_RS06840, WP_001873592.1, DV45_RS04370, DV45_RS02855, DV45_RS07250, 992025.3.1523_3.peg, 992025.3.294_3.peg, DV45_RS02780, WP_000666657.1, DV45_RS08880, DV45_RS06760, WP_000703511.1, DV45_RS07370, WP_000897550.1, WP_000890974.1, DV45_RS02410, DV45_RS09245, 992025.3.86_13.peg